128 (SBRG/bigg_models): Reactions with no subsystem
Organism: an organism or community that the file does not name
5 reactions and 2 genes.

- 2.4e-05 Co2+ [cytosol] + 0.180021 L-Phenylalanine [cytosol] + 0.133993 L-Tyrosine [cytosol] + 0.411184 L-Valine [cytosol] + 0.003805 Phosphatidylglycerol (dihexadec-9-enoyl, n-C16:1) [periplasm] + 0.00118 cardiolipin (tetraoctadec-11-enoyl, n-C18:1) [periplasm] + 0.001787 Nicotinamide adenine dinucleotide [cytosol] + 0.154187 Glycogen [cytosol] + 0.000168 Coenzyme A [cytosol] + 0.246506 L-Threonine [cytosol] + 0.004439 Phosphatidylglycerol (dihexadec-9-enoyl, n-C16:1) [cytosol] + 0.000223 S-Adenosyl-L-methionine [cytosol] + 0.000307 nickel [cytosol] + 2e-06 Biotin [cytosol] + 0.001961 Phosphatidylglycerol (dioctadec-11-enoyl, n-C18:1) [periplasm] + 0.00229 cardiolipin (tetrahexadec-9-enoyl, n-C16:1) [periplasm] + 0.209121 GTP [cytosol] + 0.000248 [4Fe-4S] iron-sulfur cluster [cytosol] + 5.5e-05 Undecaprenyl diphosphate [cytosol] + 0.005707 Phosphatidylglycerol (dihexadecanoyl, n-C16:0) [cytosol] + 0.002288 Phosphatidylglycerol (dioctadec-11-enoyl, n-C18:1) [cytosol] + 0.234232 L-Aspartate [cytosol] + 0.005381 two linked disacharide tetrapeptide murein units (uncrosslinked, middle of chain) [periplasm] + 0.333448 L-Lysine [cytosol] + 0.012379 Ammonium [cytosol] + 0.006744 Spermidine [cytosol] + 7e-06 molybdopterin guanine dinucleotide [cytosol] + 0.005448 two disacharide linked murein units, tetrapeptide corsslinked tetrapeptide (A2pm->D-ala) (middle of chain) [periplasm] + 0.000223 Reduced glutathione [cytosol] + 3.1e-05 Malonyl-CoA [cytosol] + 0.000605 two disacharide linked murein units, tripeptide crosslinked tetrapeptide (A2pm->D-ala) (middle of chain) [periplasm] + 4.5e-05 Nicotinamide adenine dinucleotide - reduced [cytosol] + 0.000223 chorismate [cytosol] + 0.004892 Phosphatidylglycerol (dihexadecanoyl, n-C16:0) [periplasm] + 0.000223 Enterochelin [cytosol] + 0.004126 Sulfate [cytosol] + 2.5e-05 [2Fe-2S] iron-sulfur cluster [cytosol] + 0.000223 Menaquinol 8 [cytosol] + 0.214798 L-Proline [cytosol] + 0.055234 L-Tryptophan [cytosol] + 0.009618 phosphatidylethanolamine (dihexadec-9enoyl, n-C16:1) [cytosol] + 0.437778 L-Leucine [cytosol] + 0.024732 phosphatidylethanolamine (dihexadec-9enoyl, n-C16:1) [periplasm] + 0.024805 dATP [cytosol] + 0.000324 Zinc [cytosol] + 0.092056 L-Histidine [cytosol] + 0.006388 Fe2+ [cytosol] + 0.000223 Thiamine diphosphate [cytosol] + 0.234232 L-Asparagine [cytosol] + 9.8e-05 Succinyl-CoA [cytosol] + 0.012366 phosphatidylethanolamine (dihexadecanoyl, n-C16:0) [cytosol] + 0.209684 L-Serine [cytosol] + 7e-06 molybdopterin cytosine dinucleotide [cytosol] + 0.008151 core oligosaccharide lipid A [extracellular] + 0.595297 Glycine [cytosol] + 0.000223 5-Methyltetrahydrofolate [cytosol] + 0.129799 CTP [cytosol] + 0.255712 L-Glutamate [cytosol] + 0.000279 Acetyl-CoA [cytosol] + 0.000223 2-Demethylmenaquinol 8 [cytosol] + 0.012747 phosphatidylethanolamine (dioctadec-11-enoyl, n-C18:1) [periplasm] + 3e-06 lipoate (protein bound) [cytosol] + 0.000223 Siroheme [cytosol] + 0.282306 L-Isoleucine [cytosol] + 0.004957 phosphatidylethanolamine (dioctadec-11-enoyl, n-C18:1) [cytosol] + 0.000116 bis-molybdopterin guanine dinucleotide [cytosol] + 0.18569 potassium [cytosol] + 0.000673 three disacharide linked murein units (tetrapeptide crosslinked tetrapeptide (A2pm->D-ala) & tetrapeptide corsslinked tetrapeptide (A2pm->D-ala)) (middle of chain) [periplasm] + 0.28742 L-Arginine [cytosol] + 0.000223 Adenosylcobalamin [cytosol] + 0.025612 dCTP [cytosol] + 0.000223 Pyridoxal 5'-phosphate [cytosol] + 0.140101 UTP [cytosol] + 0.000223 Flavin adenine dinucleotide oxidized [cytosol] + 7e-06 Molybdate [cytosol] + 0.000223 Riboflavin [cytosol] + 0.000335 Nicotinamide adenine dinucleotide phosphate - reduced [cytosol] + 0.000223 5,6,7,8-Tetrahydrofolate [cytosol] + 0.007428 Fe3+ [cytosol] + 54.12 ATP [cytosol] + 0.088988 L-Cysteine [cytosol] + 0.000658 Mn2+ [cytosol] + 0.000674 Cu2+ [cytosol] + 48.7529 H2O [cytosol] + 0.000112 Nicotinamide adenine dinucleotide phosphate [cytosol] + 0.000223 5,10-Methylenetetrahydrofolate [cytosol] + 0.000223 Protoheme [cytosol] + 0.149336 L-Methionine [cytosol] + 0.025612 dGTP [cytosol] + 0.024805 dTTP [cytosol] + 0.03327 Putrescine [cytosol] + 0.000223 10-Formyltetrahydrofolate [cytosol] + 0.001345 two linked disacharide tripeptide murein units (uncrosslinked, middle of chain) [periplasm] + 0.000223 Heme O [cytosol] + 0.031798 phosphatidylethanolamine (dihexadecanoyl, n-C16:0) [periplasm] + 0.004952 Calcium [cytosol] + 0.008253 magnesium [cytosol] + 0.499149 L-Alanine [cytosol] + 0.002944 cardiolipin (tetrahexadecanoyl, n-C16:0) [periplasm] + 0.255712 L-Glutamine [cytosol] + 0.004952 Chloride [cytosol] + 0.000223 Ubiquinol-8 [cytosol] → 53.95 ADP [cytosol] + 53.9459 Phosphate [cytosol] + 53.95 H+ [cytosol] + 0.749831 Diphosphate [cytosol]. Ec_biomass_iJO1366_WT_53p95M, no gene assigned.
- 2.5e-05 Co2+ [cytosol] + 0.000341 Zinc [cytosol] + 0.185265 L-Phenylalanine [cytosol] + 0.013894 two disacharide linked murein units, pentapeptide crosslinked tetrapeptide (A2pm->D-ala) (middle of chain) [periplasm] + 0.094738 L-Histidine [cytosol] + 0.001831 Nicotinamide adenine dinucleotide [cytosol] + 0.000576 Coenzyme A [cytosol] + 0.253687 L-Threonine [cytosol] + 0.007808 Fe3+ [cytosol] + 0.000323 nickel [cytosol] + 0.000223 10-Formyltetrahydrofolate [cytosol] + 0.000223 5,10-Methylenetetrahydrofolate [cytosol] + 0.290529 L-Isoleucine [cytosol] + 0.215096 GTP [cytosol] + 0.00026 [4Fe-4S] iron-sulfur cluster [cytosol] + 5.5e-05 Undecaprenyl diphosphate [cytosol] + 0.000223 2-Octaprenyl-6-hydroxyphenol [cytosol] + 0.137896 L-Tyrosine [cytosol] + 0.241055 L-Aspartate [cytosol] + 0.221055 L-Proline [cytosol] + 0.343161 L-Lysine [cytosol] + 0.013013 Ammonium [cytosol] + 0.295792 L-Arginine [cytosol] + 0.004338 Sulfate [cytosol] + 0.423162 L-Valine [cytosol] + 0.056843 L-Tryptophan [cytosol] + 0.054154 phosphatidylethanolamine (dihexadec-9enoyl, n-C16:1) [cytosol] + 0.450531 L-Leucine [cytosol] + 0.02106 phosphatidylethanolamine (dihexadec-9enoyl, n-C16:1) [periplasm] + 0.006715 Fe2+ [cytosol] + 0.000223 Thiamine diphosphate [cytosol] + 0.241055 L-Asparagine [cytosol] + 0.017868 phosphatidylethanolamine (dihexadecanoyl, n-C16:0) [cytosol] + 0.215792 L-Serine [cytosol] + 0.045946 phosphatidylethanolamine (dihexadecanoyl, n-C16:0) [periplasm] + 0.612638 Glycine [cytosol] + 0.133508 CTP [cytosol] + 0.000223 Pyridoxal 5'-phosphate [cytosol] + 48.6015 H2O [cytosol] + 0.000223 Siroheme [cytosol] + 0.019456 KDO(2)-lipid IV(A) [extracellular] + 0.000122 bis-molybdopterin guanine dinucleotide [cytosol] + 0.195193 potassium [cytosol] + 0.027017 dCTP [cytosol] + 0.144104 UTP [cytosol] + 0.000223 Flavin adenine dinucleotide oxidized [cytosol] + 0.26316 L-Glutamate [cytosol] + 7e-06 Molybdate [cytosol] + 0.000223 Riboflavin [cytosol] + 0.000223 Protoheme [cytosol] + 0.000223 S-Adenosyl-L-methionine [cytosol] + 54.1248 ATP [cytosol] + 0.09158 L-Cysteine [cytosol] + 2.6e-05 [2Fe-2S] iron-sulfur cluster [cytosol] + 0.000691 Mn2+ [cytosol] + 0.000709 Cu2+ [cytosol] + 0.153686 L-Methionine [cytosol] + 0.000447 Nicotinamide adenine dinucleotide phosphate [cytosol] + 2e-06 Biotin [cytosol] + 0.026166 dTTP [cytosol] + 0.027017 dGTP [cytosol] + 0.005205 Calcium [cytosol] + 0.008675 magnesium [cytosol] + 0.513689 L-Alanine [cytosol] + 0.26316 L-Glutamine [cytosol] + 0.005205 Chloride [cytosol] + 0.026166 dATP [cytosol] + 0.000223 5,6,7,8-Tetrahydrofolate [cytosol] → 53.95 ADP [cytosol] + 53.95 H+ [cytosol] + 53.9457 Phosphate [cytosol] + 0.773903 Diphosphate [cytosol]. Ec_biomass_iJO1366_core_53p95M, no gene assigned.
- 2-Octaprenyl-6-methoxy-1,4-benzoquinone + S-Adenosyl-L-methionine → S-Adenosyl-L-homocysteine + H+ + 2-Octaprenyl-3-methyl-6-methoxy-1,4-benzoquinone in the cytosol. URFGTT (EC 2.1.1.163, 2.1.1.201), encoded by ECDH10B_4024.
- Flavin adenine dinucleotide oxidized + L-Malate → Flavin adenine dinucleotide reduced + Oxaloacetate in the cytosol. (S)-Malate:(acceptor) oxidoreductase (EC 1.1.5.4), encoded by ECDH10B_2367.
- 2-Demethylmenaquinone 8 + S-Adenosyl-L-methionine → Menaquinone 8 + H+ + S-Adenosyl-L-homocysteine in the cytosol. S-adenosylmethione:2-demethylmenaquinone methyltransferase, encoded by ECDH10B_4024.